One subsystem of JX_bin_15_pep (JianfengLiu1/Biohydrogen_GEMs_iMeta), a genome-scale metabolic model of an organism or community that the file does not name: 56 reactions and 38 genes.
The model file names no subsystems; reactions are grouped by the subsystem or pathway that their identifiers have in BiGG, VMH, KEGG or MetaCyc, so a group may be only a fragment of its pathway.

- 4-amino-4-deoxychorismate -> 4-Aminobenzoate + H+ + Pyruvate in the cytosol. 4-aminobenzoate synthase (EC 4.1.3.38), encoded by JX_bin_15_GM001247.
- Glyceraldehyde 3-phosphate + H+ + Pyruvate -> CO2 + 1-deoxy-D-xylulose 5-phosphate in the cytosol. 1-deoxy-D-xylulose 5-phosphate synthase (EC 2.2.1.7), encoded by JX_bin_15_GM001313.
- 1-deoxy-D-xylulose 5-phosphate + H+ + NADPH -> 2-C-methyl-D-erythritol 4-phosphate + NADP+ in the cytosol. 1-deoxy-D-xylulose reductoisomerase (EC 1.1.1.267), encoded by JX_bin_15_GM000594.
- 2-C-methyl-D-erythritol 4-phosphate + CTP + H+ -> 4-(cytidine 5'-diphospho)-2-C-methyl-D-erythritol + Diphosphate in the cytosol. 2-C-methyl-D-erythritol 4-phosphate cytidylyltransferase (EC 2.7.7.60), encoded by JX_bin_15_GM001365.
- 4-(cytidine 5'-diphospho)-2-C-methyl-D-erythritol + ATP -> 2-phospho-4-(cytidine 5'-diphospho)-2-C-methyl-D-erythritol + ADP + H+ in the cytosol. 4-(cytidine 5'-diphospho)-2-C-methyl-D-erythritol kinase (EC 2.7.1.148), encoded by JX_bin_15_GM001137.
- 2-phospho-4-(cytidine 5'-diphospho)-2-C-methyl-D-erythritol -> 2-C-methyl-D-erythritol 2,4-cyclodiphosphate + CMP in the cytosol. 2-C-methyl-D-erythritol 2,4-cyclodiphosphate synthase (EC 4.6.1.12), encoded by JX_bin_15_GM000460.
- 2-C-methyl-D-erythritol 2,4-cyclodiphosphate + NADH -> 1-hydroxy-2-methyl-2-(E)-butenyl 4-diphosphate + H2O + NAD+ in the cytosol. 2C-methyl-D-erythritol 2,4 cyclodiphosphate dehydratase, encoded by JX_bin_15_GM000592.
- 1-hydroxy-2-methyl-2-(E)-butenyl 4-diphosphate + H+ + NADH -> Dimethylallyl diphosphate + H2O + NAD+ in the cytosol. 1-hydroxy-2-methyl-2-(E)-butenyl 4-diphosphate reductase (dmpp) (EC 1.17.1.2), encoded by JX_bin_15_GM001277.
- Dimethylallyl diphosphate + Isopentenyl diphosphate -> Geranyl diphosphate + Diphosphate in the cytosol. Dimethylallyltranstransferase (EC 2.5.1.1), encoded by JX_bin_15_GM001314.
- Geranyl diphosphate + Isopentenyl diphosphate -> Farnesyl diphosphate + Diphosphate in the cytosol. Geranyltranstransferase (EC 2.5.1.10), encoded by JX_bin_15_GM001314.
- Farnesyl diphosphate + 5 Isopentenyl diphosphate -> All-trans-Octaprenyl diphosphate + 5 Diphosphate in the cytosol. Octaprenyl pyrophosphate synthase (EC 2.5.1.90), no gene assigned.
- 1,4-Dihydroxy-2-naphthoate + All-trans-Octaprenyl diphosphate -> 2-Demethylmenaquinone 8 + CO2 + H+ + Diphosphate in the cytosol. 1,4-dihydroxy-2-naphthoate octaprenyltransferase, no gene assigned.
- Farnesyl diphosphate + 8 Isopentenyl diphosphate + H+ -> 8 Diphosphate + Undecaprenyl diphosphate in the cytosol. Undecaprenyl diphosphate synthase (EC 2.5.1.31), encoded by JX_bin_15_GM000596.
- Isopentenyl diphosphate <-> Dimethylallyl diphosphate in the cytosol. Isopentenyl-diphosphate D-isomerase (EC 5.3.3.2), encoded by JX_bin_15_GM000398.
- 1-hydroxy-2-methyl-2-(E)-butenyl 4-diphosphate + H+ + NADH -> H2O + Isopentenyl diphosphate + NAD+ in the cytosol. 1-hydroxy-2-methyl-2-(E)-butenyl 4-diphosphate reductase (ipdp) (EC 1.17.1.2), encoded by JX_bin_15_GM001277.
- L-Aspartate + H+ -> Beta-Alanine + CO2 in the cytosol. Aspartate 1-decarboxylase (EC 4.1.1.11, 4.1.1.15), encoded by JX_bin_15_GM000035.
- Beta-Alanine + ATP + (R)-Pantoate -> AMP + H+ + (R)-Pantothenate + Diphosphate in the cytosol. Pantothenate synthase (EC 6.3.2.1), no gene assigned.
- ATP + (R)-Pantothenate -> D-4'-Phosphopantothenate + ADP + H+ in the cytosol. Pantothenate kinase (EC 2.7.1.33), encoded by JX_bin_15_GM000389.
- D-4'-Phosphopantothenate + CTP + L-Cysteine -> N-((R)-4-Phosphopantothenoyl)-L-cysteine + CMP + H+ + Diphosphate in the cytosol. Phosphopantothenate-cysteine ligase (EC 6.3.2.5), encoded by JX_bin_15_GM000589.
- N-((R)-4-Phosphopantothenoyl)-L-cysteine + H+ -> CO2 + Pantetheine 4'-phosphate in the cytosol. Phosphopantothenoylcysteine decarboxylase (EC 4.1.1.36), encoded by JX_bin_15_GM000589.
- ATP + H+ + Pantetheine 4'-phosphate -> Dephospho-CoA + Diphosphate in the cytosol. Pantetheine-phosphate adenylyltransferase (EC 2.7.7.3), encoded by JX_bin_15_GM001356.
- ATP + Dephospho-CoA -> ADP + CoA + H+ in the cytosol. Dephospho-CoA kinase (EC 2.7.1.24), encoded by JX_bin_15_GM001056.
- D-Erythrose 4-phosphate + H2O + NAD+ <-> 4-Phospho-D-erythronate + 2 H+ + NADH in the cytosol. Erythrose 4-phosphate dehydrogenase (EC 1.2.1.72), encoded by JX_bin_15_GM000353.
- 4-Phospho-D-erythronate + NAD+ <-> H+ + NADH + 2-Oxo-3-hydroxy-4-phosphobutanoate in the cytosol. Erythronate 4-phosphate (4per) dehydrogenase (EC 1.1.1.290), encoded by JX_bin_15_GM000718.
- L-Glutamate + 2-Oxo-3-hydroxy-4-phosphobutanoate <-> 2-Oxoglutarate + O-Phospho-4-hydroxy-L-threonine in the cytosol. O-Phospho-4-hydroxy-L-threonine:2-oxoglutarate aminotransferase (EC 2.6.1.52), encoded by JX_bin_15_GM001161.
- H2O + O-Phospho-4-hydroxy-L-threonine -> 4-Hydroxy-L-threonine + Phosphate in the cytosol. 4-Hydroxy-L-threonine synthase (EC 4.2.3.1), encoded by JX_bin_15_GM000680.
- 4-Hydroxy-L-threonine + ATP -> ADP + H+ + O-Phospho-4-hydroxy-L-threonine in the cytosol. 4-Hydroxy-L-threonine kinase (EC 2.7.1), no gene assigned.
- ATP + GDP -> AMP + H+ + Guanosine 3',5'-bis(diphosphate) in the cytosol. GDP diphosphokinase (EC 2.7.6.5), encoded by JX_bin_15_GM001061.
- H2O + Guanosine 3',5'-bis(diphosphate) -> GDP + Diphosphate in the cytosol. Guanosine-3',5'-bis(diphosphate) 3'-diphosphatase (EC 3.1.7.2), encoded by JX_bin_15_GM001061.
- ATP + GTP -> AMP + Guanosine 3'-diphosphate 5'-triphosphate + H+ in the cytosol. GTP diphosphokinase (EC 2.7.6.5), encoded by JX_bin_15_GM001061.
- Guanosine 3'-diphosphate 5'-triphosphate + H2O -> GTP + Diphosphate in the cytosol. Guanosine 3'-diphosphate 5'-triphosphate 3'-diphosphatase (EC 3.1.7.2), no gene assigned.
- 4-Methyl-5-(2-hydroxyethyl)-thiazole + ATP -> 4-Methyl-5-(2-phosphoethyl)-thiazole + ADP + H+ in the cytosol. Hydroxyethylthiazole kinase (EC 2.7.1.50), encoded by JX_bin_15_GM000147.
- 2-Methyl-4-amino-5-hydroxymethylpyrimidine diphosphate + 4-Methyl-5-(2-phosphoethyl)-thiazole + H+ -> Diphosphate + Thiamin monophosphate in the cytosol. Thiamine-phosphate diphosphorylase (EC 2.5.1.3), encoded by JX_bin_15_GM000145 or JX_bin_15_GM000146.
- ATP + Thiamin monophosphate -> ADP + Thiamine diphosphate in the cytosol. Thiamine-phosphate kinase (EC 2.7.4.16), no gene assigned.
- H2O + Thiamine diphosphate -> H+ + Phosphate + Thiamin monophosphate in the cytosol. Thiamin pyrophosphatase (EC 3.6.1.-, 3.6.1.15), no gene assigned.
- 4-Amino-5-hydroxymethyl-2-methylpyrimidine + ATP -> 4-Amino-2-methyl-5-phosphomethylpyrimidine + ADP + H+ in the cytosol. Hydroxymethylpyrimidine kinase (ATP) (EC 2.7.1.49), encoded by JX_bin_15_GM000145.
- 4-Amino-2-methyl-5-phosphomethylpyrimidine + ATP -> 2-Methyl-4-amino-5-hydroxymethylpyrimidine diphosphate + ADP in the cytosol. Phosphomethylpyrimidine kinase (EC 2.7.4.7), encoded by JX_bin_15_GM000145.
- Lipoyl-AMP -> AMP + Lipoate (protein bound) in the cytosol. Lipoyl-adenylate protein ligase, encoded by JX_bin_15_GM000988.
- ATP + L-Threonine -> ADP + H+ + L-Threonine O-3-phosphate in the cytosol. L threonine kinase (EC 2.7.1.177), encoded by JX_bin_15_GM001232.
- 3-Methyl-2-oxobutanoate + H2O + 5,10-Methylenetetrahydrofolate -> 2-Dehydropantoate + 5,6,7,8-Tetrahydrofolate in the cytosol. 3-methyl-2-oxobutanoate hydroxymethyltransferase (EC 2.1.2.11), encoded by JX_bin_15_GM000272 or JX_bin_15_GM000610.
- 2-Dehydropantoate + H+ + NADPH -> NADP+ + (R)-Pantoate in the cytosol. 2-dehydropantoate 2-reductase (EC 1.1.1.169), encoded by JX_bin_15_GM000021 or JX_bin_15_GM000378.
- ATP + NAD+ -> ADP + H+ + NADP+ in the cytosol. NAD kinase (EC 2.7.1.23), encoded by JX_bin_15_GM000939.
- ATP + Deamino-NAD+ + Ammonium -> AMP + H+ + NAD+ + Diphosphate in the cytosol. NAD synthase (nh3) (EC 6.3.1.5, 6.3.5.1), encoded by JX_bin_15_GM001201.
- O-Succinylbenzoyl-CoA -> CoA + 1,4-Dihydroxy-2-naphthoate in the cytosol. Naphthoate synthase (EC 4.1.3.36), encoded by JX_bin_15_GM000578.
- Glyceraldehyde 3-phosphate + L-Glutamine + D-Ribulose 5-phosphate <-> L-Glutamate + 3 H2O + H+ + Phosphate + Pyridoxal 5'-phosphate in the cytosol. Pyridoxal 5-phosphate synthase (EC 4.3.3.6), no gene assigned.
- D-Alanine + Pyridoxal 5'-phosphate -> Pyridoxamine 5'-phosphate + Pyruvate in the cytosol. D-alanine transaminase, encoded by JX_bin_15_GM000178.
- H2O + O2 + Pyridoxamine 5'-phosphate -> Hydrogen peroxide + Ammonium + Pyridoxal 5'-phosphate in the cytosol. Pyridoxamine 5'-phosphate oxidase (EC 1.4.3.5), no gene assigned.
- L-Alanine + Pyridoxal 5'-phosphate -> Pyridoxamine 5'-phosphate + Pyruvate in the cytosol. Alanine transaminase, encoded by JX_bin_15_GM000178.
- ATP + Riboflavin C17H20N4O6 -> ADP + FMN C17H19N4O9P + H+ in the cytosol. Riboflavin kinase (EC 2.7.1.26), encoded by JX_bin_15_GM000972.
- ATP + FMN C17H19N4O9P + H+ -> FAD + Diphosphate in the cytosol. FMN adenylyltransferase (EC 2.7.7.2), encoded by JX_bin_15_GM000972.
- FMN C17H19N4O9P + H+ + NADPH -> Reduced FMN + NADP+ in the cytosol. FMN reductase (EC 1.5.1.-, 1.5.1.38, 1.5.1.39), encoded by JX_bin_15_GM000239.
- ATP + N Ribosylnicotinamide -> ADP + H+ + NMN in the cytosol. Ribosylnicotinamide kinase (EC 2.7.1.22), no gene assigned.
- ATP + H+ + NMN -> NAD+ + Diphosphate in the cytosol. Nicotinamide-nucleotide adenylyltransferase (EC 2.7.7.1, 2.7.7.18), encoded by JX_bin_15_GM000543.
- H2O + NMN -> Ammonium + Nicotinate D-ribonucleotide in the cytosol. Nicotinamide-nucleotide amidase (EC 3.5.1.42), encoded by JX_bin_15_GM001346.
- 2 [4Fe-4S] iron-sulfur cluster + Hydrogen peroxide + 2 H+ -> 2 [3Fe-4S] damaged iron-sulfur cluster + 2 Iron (Fe3+) + 2 H2O in the cytosol. Iron-sulfur cluster damage (peroxide, spontaneous), spontaneous (no gene).
- [3Fe-4S] damaged iron-sulfur cluster + Fe2+ -> [4Fe-4S] iron-sulfur cluster in the cytosol. Iron-sulfur cluster repair, no gene assigned.

Subsystem: Cofactor and Prosthetic Group Biosynthesis